# Biosynthesis of cofactors - Pseudomonas silesiensis (part 2 of 2)
KEGG pathway psil01240
Organism: Pseudomonas silesiensis (Prokaryotes > Bacteria > other Gammaproteobacteria > Pseudomonas)
Genes are placed on KEGG's reference pathway by orthology. The organism may not use every step.

Biotin biosynthesis, pimeloyl-ACP/CoA => biotin (module M00123, complete in this genome)
(3) 8-Amino-7-oxononanoate => 7,8-Diaminononanoate. S-Adenosyl-L-methionine + 8-Amino-7-oxononanoate <=> S-Adenosyl-4-methylthio-2-oxobutanoate + 7,8-Diaminononanoate (R03231, EC 2.6.1.62). Catalysed by adenosylmethionine---8-amino-7-oxononanoate aminotransferase: PMA3_28290.
(4) 7,8-Diaminononanoate => Dethiobiotin. ATP + 7,8-Diaminononanoate + CO2 <=> ADP + Orthophosphate + Dethiobiotin (R03182, EC 6.3.3.3). Catalysed by dethiobiotin synthetase: PMA3_27750.
(5) Dethiobiotin => Biotin. Dethiobiotin + Sulfur donor + 2 S-Adenosyl-L-methionine + 2 e- + 2 H+ <=> Biotin + 2 L-Methionine + 2 5'-Deoxyadenosine (R01078, EC 2.8.1.6). Catalysed by biotin synthase: PMA3_27770.

Molybdenum cofactor biosynthesis, GTP => molybdenum cofactor (module M00880, complete in this genome)
(1) GTP => (8S)-3',8-Cyclo-7,8-dihydroguanosine 5'-triphosphate. GTP + S-Adenosyl-L-methionine + Reduced acceptor <=> (8S)-3',8-Cyclo-7,8-dihydroguanosine 5'-triphosphate + 5'-Deoxyadenosine + L-Methionine + Acceptor (R09394, EC 4.1.99.22). Catalysed by GTP 3',8-cyclase: PMA3_06660, PMA3_16155.
(2) (8S)-3',8-Cyclo-7,8-dihydroguanosine 5'-triphosphate => Precursor Z. (8S)-3',8-Cyclo-7,8-dihydroguanosine 5'-triphosphate + H2O <=> Precursor Z + Diphosphate (R11372, EC 4.6.1.17). Catalysed by cyclic pyranopterin monophosphate synthase: moaC (PMA3_24565).
(3) Precursor Z => Molybdopterin. Precursor Z + 2 Thiocarboxy-[sulfur-carrier protein] <=> Molybdopterin + 2 Sulfur-carrier protein (R09395, EC 2.8.1.12). Catalysed by molybdopterin synthase catalytic subunit: PMA3_24555.
(4) Molybdopterin => Adenylated molybdopterin. ATP + Molybdopterin <=> Diphosphate + Adenylated molybdopterin (R09726, EC 2.7.7.75). Catalysed by molybdopterin adenylyltransferase: PMA3_07170, PMA3_16235.
(5) Adenylated molybdopterin => Molybdoenzyme molybdenum cofactor. Adenylated molybdopterin + Molybdate <=> Molybdoenzyme molybdenum cofactor + AMP + H2O (R09735, EC 2.10.1.1). Catalysed by molybdopterin molybdotransferase: PMA3_07175, PMA3_16230.

Adenine ribonucleotide biosynthesis, IMP => ADP,ATP (module M00049, complete in this genome)
(1) IMP => N6-(1,2-Dicarboxyethyl)-AMP. GTP + IMP + L-Aspartate <=> GDP + Orthophosphate + N6-(1,2-Dicarboxyethyl)-AMP (R01135, EC 6.3.4.4). Catalysed by adenylosuccinate synthase: PMA3_02085.
(2) N6-(1,2-Dicarboxyethyl)-AMP => AMP. N6-(1,2-Dicarboxyethyl)-AMP <=> Fumarate + AMP (R01083, EC 4.3.2.2). Catalysed by adenylosuccinate lyase: PMA3_19625.
(3) AMP => ADP. ATP + AMP <=> 2 ADP (R00127, EC 2.7.4.3). Catalysed by adenylate kinase: PMA3_04660.
(4) ADP => ATP. ATP + NDP <=> ADP + Nucleoside triphosphate (R00331, EC 2.7.4.6). Catalysed by nucleoside-diphosphate kinase: PMA3_24215.

Lipoic acid biosynthesis, plants and bacteria, octanoyl-ACP => dihydrolipoyl-E2/H (module M00881, complete in this genome)
(1) Octanoyl-[acp] => [Lipoyl-carrier protein E2]-N6-octanoyl-L-lysine. Octanoyl-[acp] + Lipoyl-carrier protein E2 <=> [Lipoyl-carrier protein E2]-N6-octanoyl-L-lysine + Acyl-carrier protein (R12427, EC 2.3.1.181). Catalysed by lipoyl(octanoyl) transferase: PMA3_26545.
(2) [Lipoyl-carrier protein E2]-N6-octanoyl-L-lysine => Enzyme N6-(dihydrolipoyl)lysine. [Lipoyl-carrier protein E2]-N6-octanoyl-L-lysine + [Fe-S] cluster scaffold protein carrying a [4Fe-4S]2+ cluster + 2 S-Adenosyl-L-methionine + 2 Reduced [2Fe-2S] ferredoxin + 8 H+ <=> Enzyme N6-(dihydrolipoyl)lysine + [Fe-S] cluster scaffold protein + 2 Hydrogen sulfide + 4 Fe2+ + 2 L-Methionine + 2 5'-Deoxyadenosine + 2 Oxidized [2Fe-2S] ferredoxin (R12423, EC 2.8.1.8). Catalysed by lipoyl synthase: PMA3_26540.
(3) From the substrate of step 1: Octanoyl-[acp] => [Glycine cleavage system H]-N6-octanoyl-L-lysine. Octanoyl-[acp] + Glycine cleavage system H <=> [Glycine cleavage system H]-N6-octanoyl-L-lysine + Acyl-carrier protein (R12428, EC 2.3.1.181). Catalysed by lipoyl(octanoyl) transferase: PMA3_26545.
(4) [Glycine cleavage system H]-N6-octanoyl-L-lysine => Dihydrolipoylprotein. [Glycine cleavage system H]-N6-octanoyl-L-lysine + [Fe-S] cluster scaffold protein carrying a [4Fe-4S]2+ cluster + 2 S-Adenosyl-L-methionine + 2 Reduced [2Fe-2S] ferredoxin + 8 H+ <=> Dihydrolipoylprotein + [Fe-S] cluster scaffold protein + 2 Hydrogen sulfide + 4 Fe2+ + 2 L-Methionine + 2 5'-Deoxyadenosine + 2 Oxidized [2Fe-2S] ferredoxin (R12424, EC 2.8.1.8). Catalysed by lipoyl synthase: PMA3_26540.

Glutathione biosynthesis, glutamate => glutathione (module M00118, complete in this genome)
(1) L-Glutamate => gamma-L-Glutamyl-L-cysteine. ATP + L-Glutamate + L-Cysteine <=> ADP + Orthophosphate + gamma-L-Glutamyl-L-cysteine (R00894, EC 6.3.2.2). Catalysed by glutamate---cysteine ligase: PMA3_00775.
(2) gamma-L-Glutamyl-L-cysteine => Glutathione. ATP + gamma-L-Glutamyl-L-cysteine + Glycine <=> ADP + Orthophosphate + Glutathione (R00497, EC 6.3.2.3). Catalysed by glutathione synthase: PMA3_28400.

Cobalamin biosynthesis, anaerobic, uroporphyrinogen III => sirohydrochlorin => cobyrinate a,c-diamide (module M00924, partly present)
(1) Uroporphyrinogen III => Precorrin 2. Reaction R03194 (PMA3_19535, PMA3_16350, PMA3_20415, PMA3_29200), as in step 6 of module M00846.
(2) Precorrin 2 => Sirohydrochlorin. Reaction R03947 (PMA3_19535), as in step 7 of module M00846.
(3) Sirohydrochlorin => Cobalt-sirohydrochlorin. Reaction R05807. No gene is listed for this step.
(4) Cobalt-sirohydrochlorin => Cobalt-factor III. Cobalt-sirohydrochlorin + S-Adenosyl-L-methionine <=> Cobalt-factor III + S-Adenosyl-L-homocysteine (R05808, EC 2.1.1.151). Catalysed by precorrin-2/cobalt-factor-2 C20-methyltransferase: PMA3_02505.
(5) Cobalt-factor III => Cobalt-precorrin 4. S-Adenosyl-L-methionine + Cobalt-factor III + Reduced acceptor <=> S-Adenosyl-L-homocysteine + Cobalt-precorrin 4 + Acceptor (R11580, EC 2.1.1.272). Catalysed by cobalt-precorrin 5A hydrolase / cobalt-factor III methyltransferase / precorrin-3B C17-methyltransferase: PMA3_02510.
(6) Cobalt-precorrin 4 => Cobalt-precorrin 5A. Cobalt-precorrin 4 + S-Adenosyl-L-methionine <=> Cobalt-precorrin 5A + S-Adenosyl-L-homocysteine (R05810, EC 2.1.1.271). Catalysed by precorrin-4/cobalt-precorrin-4 C11-methyltransferase: PMA3_12240.
(7) Cobalt-precorrin 5A => Cobalt-precorrin 5B. Cobalt-precorrin 5A + H2O <=> Cobalt-precorrin 5B + Acetaldehyde (R07772, EC 3.7.1.12). Catalysed by cobalt-precorrin 5A hydrolase: PMA3_12245; cobalt-precorrin 5A hydrolase / cobalt-factor III methyltransferase / precorrin-3B C17-methyltransferase: PMA3_02510.
(8) Cobalt-precorrin 5B => Cobalt-precorrin 6. Cobalt-precorrin 5B + S-Adenosyl-L-methionine <=> Cobalt-precorrin 6 + S-Adenosyl-L-homocysteine (R07773, EC 2.1.1.195). Catalysed by cobalt-precorrin-5B (C1)-methyltransferase: PMA3_02480.
(9) Cobalt-precorrin 6 => Cobalt-dihydro-precorrin 6. Cobalt-precorrin 6 + NADH + H+ <=> Cobalt-dihydro-precorrin 6 + NAD+ (R05812, EC 1.3.1.106). Catalysed by precorrin-6A/cobalt-precorrin-6A reductase: PMA3_02475.
(10) Cobalt-dihydro-precorrin 6 => Cobalt-precorrin 7. Cobalt-dihydro-precorrin 6 + S-Adenosyl-L-methionine <=> Cobalt-precorrin 7 + S-Adenosyl-L-homocysteine + CO2 (R07774, EC 2.1.1.196). Catalysed by precorrin-6B C5,15-methyltransferase / cobalt-precorrin-6B C5,C15-methyltransferase: PMA3_02485.
(11) Cobalt-precorrin 7 => Cobalt-precorrin 8. Cobalt-precorrin 7 + S-Adenosyl-L-methionine <=> Cobalt-precorrin 8 + S-Adenosyl-L-homocysteine (R07775, EC 2.1.1.289). Catalysed by precorrin-6B C5,15-methyltransferase / cobalt-precorrin-6B C5,C15-methyltransferase: PMA3_02485.
(12) Cobalt-precorrin 8 <=> Cobyrinate (R05814, EC 5.4.99.60). Catalysed by precorrin-8X/cobalt-precorrin-8 methylmutase: PMA3_02500.
(13) Cobyrinate => Cob(II)yrinate a,c diamide. Cobyrinate + 2 L-Glutamine + 2 ATP + 2 H2O <=> Cob(II)yrinate a,c diamide + 2 L-Glutamate + 2 ADP + 2 Orthophosphate (R05815, EC 6.3.5.11). Catalysed by cobyrinic acid a,c-diamide synthase: PMA3_21105.

Cobalamin biosynthesis, aerobic, uroporphyrinogen III => precorrin 2 => cobyrinate a,c-diamide (module M00925, partly present)
(1) Uroporphyrinogen III => Precorrin 2. Reaction R03194 (PMA3_19535, PMA3_16350, PMA3_20415, PMA3_29200), as in step 6 of module M00846.
(2) Precorrin 2 => Precorrin 3A. S-Adenosyl-L-methionine + Precorrin 2 <=> S-Adenosyl-L-homocysteine + Precorrin 3A + H+ (R03948, EC 2.1.1.130). Catalysed by precorrin-2/cobalt-factor-2 C20-methyltransferase: PMA3_02505.
(3) Precorrin 3A => Precorrin 3B. Precorrin 3A + Oxygen + NADH + H+ <=> Precorrin 3B + NAD+ + H2O (R05217, EC 1.14.13.83). Catalysed by precorrin-3B synthase: PMA3_02495.
(4) Precorrin 3B => Precorrin 4. S-Adenosyl-L-methionine + Precorrin 3B <=> S-Adenosyl-L-homocysteine + Precorrin 4 (R05180, EC 2.1.1.131). Catalysed by cobalt-precorrin 5A hydrolase / cobalt-factor III methyltransferase / precorrin-3B C17-methyltransferase: PMA3_02510.
(5) Precorrin 4 => Precorrin 5. S-Adenosyl-L-methionine + Precorrin 4 <=> S-Adenosyl-L-homocysteine + Precorrin 5 (R05181, EC 2.1.1.133). Catalysed by precorrin-4/cobalt-precorrin-4 C11-methyltransferase: PMA3_12240.
(6) Precorrin 5 => Precorrin 6X. Precorrin 6X + Acetate + S-Adenosyl-L-homocysteine <=> Precorrin 5 + S-Adenosyl-L-methionine + H2O (R05219, EC 2.1.1.152). Catalysed by precorrin-6A synthase: PMA3_17435.
(7) Precorrin 6X => Precorrin 6Y. Precorrin 6Y + NADP+ <=> Precorrin 6X + NADPH + H+ (R05150, EC 1.3.1.54). Catalysed by precorrin-6A/cobalt-precorrin-6A reductase: PMA3_02475.
(8) Precorrin 6Y => Precorrin 8X. 2 S-Adenosyl-L-methionine + Precorrin 6Y <=> 2 S-Adenosyl-L-homocysteine + Precorrin 8X + CO2 (R05149, EC 2.1.1.132). Catalysed by precorrin-6B C5,15-methyltransferase / cobalt-precorrin-6B C5,C15-methyltransferase: PMA3_02485.
(9) Precorrin 8X <=> Hydrogenobyrinate (R05177, EC 5.4.99.61). Catalysed by precorrin-8X/cobalt-precorrin-8 methylmutase: PMA3_02500.
(10) Hydrogenobyrinate => Hydrogenobyrinate a,c diamide. Hydrogenobyrinate + 2 L-Glutamine + 2 ATP + 2 H2O <=> Hydrogenobyrinate a,c diamide + 2 Orthophosphate + 2 L-Glutamate + 2 ADP (R05224, EC 6.3.5.9). Catalysed by cobyrinic acid a,c-diamide synthase: PMA3_21105.
(11) Hydrogenobyrinate a,c diamide => Cob(II)yrinate a,c diamide. Hydrogenobyrinate a,c diamide + Cobalt ion + ATP + H2O <=> Cob(II)yrinate a,c diamide + Orthophosphate + ADP + H+ (R05227, EC 6.6.1.2). Catalysed by cobaltochelatase CobN: PMA3_12265.

Riboflavin biosynthesis, fungi, GTP => riboflavin/FMN/FAD (module M00911, partly present)
(1) GTP => 2,5-Diamino-6-(5-phospho-D-ribosylamino)pyrimidin-4(3H)-one. Reaction R00425 (PMA3_26905, PMA3_11220, PMA3_26935), as in step 1 of module M00125.
(2) 2,5-Diamino-6-(5-phospho-D-ribosylamino)pyrimidin-4(3H)-one => 2,5-Diamino-6-(5-phospho-D-ribitylamino)pyrimidin-4(3H)-one. 2,5-Diamino-6-(5-phospho-D-ribosylamino)pyrimidin-4(3H)-one + NADH + H+ <=> 2,5-Diamino-6-(5-phospho-D-ribitylamino)pyrimidin-4(3H)-one + NAD+ (R09375, EC 1.1.1.302). Catalysed by 2,5-diamino-6-(ribosylamino)-4(3H)-pyrimidinone 5'-phosphate reductase: PMA3_16780. Alternatively: 2,5-Diamino-6-(5-phospho-D-ribosylamino)pyrimidin-4(3H)-one + NADPH + H+ <=> 2,5-Diamino-6-(5-phospho-D-ribitylamino)pyrimidin-4(3H)-one + NADP+ (R09376, EC 1.1.1.302). Catalysed by 2,5-diamino-6-(ribosylamino)-4(3H)-pyrimidinone 5'-phosphate reductase: PMA3_16780.
(3) 2,5-Diamino-6-(5-phospho-D-ribitylamino)pyrimidin-4(3H)-one => 5-Amino-6-(5'-phospho-D-ribitylamino)uracil. Reaction R09377. No gene is listed for this step.
(4) 5-Amino-6-(5'-phospho-D-ribitylamino)uracil => 5-Amino-6-(1-D-ribitylamino)uracil. Reaction R07280 (PMA3_29280), as in step 4 of module M00125.
(5) New starting compound: D-Ribulose 5-phosphate => L-3,4-Dihydroxybutan-2-one 4-phosphate. Reaction R07281 (PMA3_11220, PMA3_26935), as in step 5 of module M00125.
(6) 5-Amino-6-(1-D-ribitylamino)uracil + L-3,4-Dihydroxybutan-2-one 4-phosphate => 6,7-Dimethyl-8-(D-ribityl)lumazine. Reaction R04457 (PMA3_05655, ribH), as in step 6 of module M00125.
(7) 6,7-Dimethyl-8-(D-ribityl)lumazine => Riboflavin. Reaction R00066 (PMA3_26940), as in step 7 of module M00125.
(8) Riboflavin => FMN. Reaction R00549 (PMA3_03205), as in step 8 of module M00125.
(9) FMN => FAD. Reaction R00161 (PMA3_03205), as in step 9 of module M00125.

Thiamine biosynthesis, prokaryotes, AIR (+ DXP/glycine) => TMP/TPP (module M00895, partly present)
(1) Sulfur-carrier protein => Adenylyl-[sulfur-carrier protein]. Reaction R07459. No gene is listed for this step.
(2) Adenylyl-[sulfur-carrier protein] => Thiocarboxy-[sulfur-carrier protein]. [Enzyme]-S-sulfanylcysteine + Adenylyl-[sulfur-carrier protein] + Reduced acceptor <=> AMP + Thiocarboxy-[sulfur-carrier protein] + [Enzyme]-cysteine + Acceptor (R07461, EC 2.8.1.4). Catalysed by tRNA uracil 4-sulfurtransferase: PMA3_01190.
(3) New starting compound: Glycine => Iminoglycine. Glycine + Oxygen <=> Iminoglycine + Hydrogen peroxide (R07463, EC 1.4.3.19). Catalysed by glycine oxidase: PMA3_03265.
(4) 1-Deoxy-D-xylulose 5-phosphate + Iminoglycine + Thiocarboxy-[sulfur-carrier protein] => 2-[(2R,5Z)-2-Carboxy-4-methylthiazol-5(2H)-ylidene]ethyl phosphate. 1-Deoxy-D-xylulose 5-phosphate + Iminoglycine + Thiocarboxy-[sulfur-carrier protein] <=> 2-[(2R,5Z)-2-Carboxy-4-methylthiazol-5(2H)-ylidene]ethyl phosphate + Sulfur-carrier protein + 2 H2O (R10247, EC 2.8.1.10). Catalysed by thiazole synthase: PMA3_28500.
(5) 2-[(2R,5Z)-2-Carboxy-4-methylthiazol-5(2H)-ylidene]ethyl phosphate => 2-(2-Carboxy-4-methylthiazol-5-yl)ethyl phosphate. Reaction R09977. No gene is listed for this step.
(6) New starting compound: Aminoimidazole ribotide => 4-Amino-2-methyl-5-(phosphooxymethyl)pyrimidine. Aminoimidazole ribotide + S-Adenosyl-L-methionine <=> 4-Amino-2-methyl-5-(phosphooxymethyl)pyrimidine + 5'-Deoxyadenosine + L-Methionine + Formate + CO (R03472, EC 4.1.99.17). Catalysed by phosphomethylpyrimidine synthase: PMA3_01910.
(7) 4-Amino-2-methyl-5-(phosphooxymethyl)pyrimidine => 4-Amino-5-hydroxymethyl-2-methylpyrimidine diphosphate. ATP + 4-Amino-2-methyl-5-(phosphooxymethyl)pyrimidine <=> ADP + 4-Amino-5-hydroxymethyl-2-methylpyrimidine diphosphate (R04509, EC 2.7.4.7). Catalysed by hydroxymethylpyrimidine/phosphomethylpyrimidine kinase: PMA3_02740.
(8) 4-Amino-5-hydroxymethyl-2-methylpyrimidine diphosphate + 2-(2-Carboxy-4-methylthiazol-5-yl)ethyl phosphate => Thiamin monophosphate. 4-Amino-5-hydroxymethyl-2-methylpyrimidine diphosphate + 2-(2-Carboxy-4-methylthiazol-5-yl)ethyl phosphate <=> Thiamin monophosphate + Diphosphate + CO2 (R10712, EC 2.5.1.3). Catalysed by thiamine-phosphate pyrophosphorylase: PMA3_02735.
(9) Thiamin monophosphate => Thiamin diphosphate. ATP + Thiamin monophosphate <=> ADP + Thiamin diphosphate (R00617, EC 2.7.4.16). Catalysed by thiamine-monophosphate kinase: PMA3_26920.

De novo pyrimidine biosynthesis, glutamine (+ PRPP) => UMP (module M00051, partly present)
(1) L-Glutamine => Carbamoyl phosphate. 2 ATP + L-Glutamine + HCO3- + H2O <=> 2 ADP + Orthophosphate + L-Glutamate + Carbamoyl phosphate (R00575, EC 6.3.5.5). Catalysed by carbamoyl-phosphate synthase large subunit: carB (PMA3_25540); carbamoyl-phosphate synthase small subunit: PMA3_25545.
(2) Carbamoyl phosphate => N-Carbamoyl-L-aspartate. Carbamoyl phosphate + L-Aspartate <=> Orthophosphate + N-Carbamoyl-L-aspartate (R01397, EC 2.1.3.2). Catalysed by aspartate carbamoyltransferase catalytic subunit: pyrB (PMA3_28425).
(3) N-Carbamoyl-L-aspartate => (S)-Dihydroorotate. (S)-Dihydroorotate + H2O <=> N-Carbamoyl-L-aspartate (R01993, EC 3.5.2.3). Catalysed by dihydroorotase: PMA3_23740, PMA3_28430.
(4) (S)-Dihydroorotate => Orotate. (S)-Dihydroorotate + Quinone <=> Orotate + Hydroquinone (R01868, EC 1.3.5.2). Catalysed by dihydroorotate dehydrogenase: PMA3_20375.
(5) Orotate + 5-Phospho-alpha-D-ribose 1-diphosphate => Orotidine 5'-phosphate. Orotidine 5'-phosphate + Diphosphate <=> Orotate + 5-Phospho-alpha-D-ribose 1-diphosphate (R01870, EC 2.4.2.10). Catalysed by orotate phosphoribosyltransferase: pyrE (PMA3_29500).
(6) Orotidine 5'-phosphate => UMP. Orotidine 5'-phosphate <=> UMP + CO2 (R00965, EC 4.1.1.23). Catalysed by orotidine-5'-phosphate decarboxylase: PMA3_06040.

Pantothenate biosynthesis, valine/L-aspartate => pantothenate (module M00119, partly present)
(1) L-Valine <=> 3-Methyl-2-oxobutanoic acid. L-Valine + 2-Oxoglutarate <=> 3-Methyl-2-oxobutanoic acid + L-Glutamate (R01214, EC 2.6.1.42). Catalysed by branched-chain amino acid aminotransferase: PMA3_15780, PMA3_24430.
(2) 3-Methyl-2-oxobutanoic acid => 2-Dehydropantoate. 5,10-Methylenetetrahydrofolate + 3-Methyl-2-oxobutanoic acid + H2O <=> Tetrahydrofolate + 2-Dehydropantoate (R01226, EC 2.1.2.11). Catalysed by 3-methyl-2-oxobutanoate hydroxymethyltransferase: panB (PMA3_03455).
(3) 2-Dehydropantoate => (R)-Pantoate. (R)-Pantoate + NADP+ <=> 2-Dehydropantoate + NADPH + H+ (R02472, EC 1.1.1.169). Catalysed by 2-dehydropantoate 2-reductase: PMA3_18395, PMA3_23305.
(4) New starting compound: L-Aspartate => beta-Alanine. Reaction R00489. No gene is listed for this step.
(5) (R)-Pantoate + beta-Alanine => Pantothenate. ATP + (R)-Pantoate + beta-Alanine <=> AMP + Diphosphate + Pantothenate (R02473, EC 6.3.2.1). Catalysed by pantoate--beta-alanine ligase: PMA3_03450.

C1-unit interconversion, prokaryotes (module M00140, partly present)
(1) Tetrahydrofolate => 5,10-Methylenetetrahydrofolate. 5,10-Methylenetetrahydrofolate + Glycine + H2O <=> Tetrahydrofolate + L-Serine (R00945, EC 2.1.2.1). Catalysed by glycine hydroxymethyltransferase: glyA (PMA3_03085), glyA (PMA3_17270), glyA (PMA3_27945).
(2) 5,10-Methylenetetrahydrofolate <=> 5,10-Methenyltetrahydrofolate. 5,10-Methylenetetrahydrofolate + NADP+ <=> 5,10-Methenyltetrahydrofolate + NADPH (R01220, EC 1.5.1.5). Catalysed by methylenetetrahydrofolate dehydrogenase (NADP+) / methenyltetrahydrofolate cyclohydrolase: PMA3_08110, PMA3_11070, PMA3_11110.
(3) 5,10-Methenyltetrahydrofolate <=> 10-Formyltetrahydrofolate. 5,10-Methenyltetrahydrofolate + H2O <=> 10-Formyltetrahydrofolate + H+ (R01655, EC 3.5.4.9). Catalysed by methylenetetrahydrofolate dehydrogenase (NADP+) / methenyltetrahydrofolate cyclohydrolase: PMA3_08110, PMA3_11070, PMA3_11110.
(4) 10-Formyltetrahydrofolate => Tetrahydrofolate. Reaction R00943. No gene is listed for this step.

Further reactions
- 1,4-Dihydroxy-2-naphthoyl-CoA => 1,4-Dihydroxy-2-naphthoate. 1,4-Dihydroxy-2-naphthoyl-CoA + H2O <=> 1,4-Dihydroxy-2-naphthoate + CoA (R07262, EC 3.1.2.28). Catalysed by 1,4-dihydroxy-2-naphthoyl-CoA hydrolase: PMA3_06010.
- Demethylmenaquinol => Menaquinol. Demethylmenaquinol + S-Adenosyl-L-methionine <=> Menaquinol + S-Adenosyl-L-homocysteine (R09736, EC 2.1.1.163). Catalysed by demethylmenaquinone methyltransferase / 2-methoxy-6-polyprenyl-1,4-benzoquinol methylase: ubiE.
- Coproporphyrin III => Fe-coproporphyrin III. Fe-coproporphyrin III + 2 H+ <=> Coproporphyrin III + Fe2+ (R11329, EC 4.99.1.9). Catalysed by protoporphyrin/coproporphyrin ferrochelatase: PMA3_03830.
- D-Glucose 1-phosphate => UDP-glucose. UTP + D-Glucose 1-phosphate <=> Diphosphate + UDP-glucose (R00289, EC 2.7.7.9). Catalysed by UTP--glucose-1-phosphate uridylyltransferase: PMA3_08420, PMA3_15940.
- UDP-glucose => UDP-glucuronate. UDP-glucose + H2O + 2 NAD+ <=> UDP-glucuronate + 2 NADH + 2 H+ (R00286, EC 1.1.1.22). Catalysed by UDPglucose 6-dehydrogenase: PMA3_14760.
- 3-Aminopropanal => beta-Alanine. 3-Aminopropanal + NAD+ + H2O <=> beta-Alanine + NADH + H+ (R00904, EC 1.2.1.3). Catalysed by aldehyde dehydrogenase (NAD+): PMA3_26270.
- 8-Amino-7-(carboxyamino)nonanoate => Dethiobiotin. 8-Amino-7-(carboxyamino)nonanoate + ATP <=> Dethiobiotin + ADP + Orthophosphate (R12934, EC 6.3.3.3). Catalysed by dethiobiotin synthetase: PMA3_27750.
- Siroheme => 12,18-Didecarboxysiroheme. Siroheme <=> 12,18-Didecarboxysiroheme + 2 CO2 (R12000, EC 4.1.1.111). Catalysed by siroheme decarboxylase: PMA3_16325, PMA3_16330, PMA3_16335, PMA3_16340.
- Chorismate => 4-Amino-4-deoxychorismate. Chorismate + L-Glutamine <=> 4-Amino-4-deoxychorismate + L-Glutamate (R01716, EC 2.6.1.85). Catalysed by para-aminobenzoate synthetase component I: pabB (PMA3_20510).
- 4-Amino-4-deoxychorismate => 4-Aminobenzoate. 4-Amino-4-deoxychorismate <=> 4-Aminobenzoate + Pyruvate (R05553, EC 4.1.3.38). Catalysed by 4-amino-4-deoxychorismate lyase: PMA3_06265.
- Phylloquinone => Phylloquinol. Phylloquinone + NADH + H+ <=> Phylloquinol + NAD+ (R03816, EC 1.6.5.2). Catalysed by NAD(P)H dehydrogenase (quinone): PMA3_14185, PMA3_21845, PMA3_25840; NAD(P)H dehydrogenase (quinone): PMA3_05890.
- Heme => Heme O. Heme + H2O + trans,trans-Farnesyl diphosphate <=> Heme O + Diphosphate (R07411, EC 2.5.1.141). Catalysed by heme o synthase: PMA3_00070, PMA3_24520.
- Heme O => Heme A. Heme O + H2O + 2 Acceptor <=> Heme A + 2 Reduced acceptor (R07412, EC 1.17.99.9). Catalysed by heme a synthase: PMA3_00075.
- GTP => 7,8-Dihydroneopterin 3'-triphosphate. GTP + H2O <=> 7,8-Dihydroneopterin 3'-triphosphate + Formate (R00424, EC 3.5.4.16). Catalysed by GTP cyclohydrolase IA: PMA3_07845, PMA3_24875.
- 7,8-Dihydroneopterin 3'-triphosphate => 6-Pyruvoyltetrahydropterin. 7,8-Dihydroneopterin 3'-triphosphate <=> 6-Pyruvoyltetrahydropterin + Triphosphate (R04286, EC 4.2.3.12). Catalysed by 6-pyruvoyltetrahydropterin/6-carboxytetrahydropterin synthase: PMA3_19955.
- 4-Methyl-5-(2-phosphooxyethyl)thiazole + 4-Amino-5-hydroxymethyl-2-methylpyrimidine diphosphate => Thiamin monophosphate. 4-Amino-5-hydroxymethyl-2-methylpyrimidine diphosphate + 4-Methyl-5-(2-phosphooxyethyl)thiazole <=> Diphosphate + Thiamin monophosphate (R03223, EC 2.5.1.3). Catalysed by thiamine-phosphate pyrophosphorylase: PMA3_02735.
- Menaquinone => Menaquinol. Menaquinone + H+ + NADH <=> Menaquinol + NAD+ (R02964, EC 1.6.5.2). Catalysed by NAD(P)H dehydrogenase (quinone): PMA3_14185, PMA3_21845, PMA3_25840; NAD(P)H dehydrogenase (quinone): PMA3_05890.
- NAD+ => NADP+. ATP + NAD+ <=> ADP + NADP+ (R00104, EC 2.7.1.23). Catalysed by NAD+ kinase: ppnK (PMA3_15320).
- Dihydrofolate <=> Folate. Dihydrofolate + NAD+ <=> Folate + NADH + H+ (R02235, EC 1.5.1.3). Catalysed by dihydrofolate reductase: PMA3_28660.
- Folate => Tetrahydrofolate. Tetrahydrofolate + 2 NAD+ <=> Folate + 2 NADH + 2 H+ (R00937, EC 1.5.1.3). Catalysed by dihydrofolate reductase: PMA3_28660.
- Tetrahydrofolate <=> THF-L-glutamate. ATP + Tetrahydrofolate + L-Glutamate <=> ADP + Orthophosphate + THF-L-glutamate (R00942, EC 6.3.2.17). Catalysed by dihydrofolate synthase / folylpolyglutamate synthase: PMA3_09055.
- Folate => Tetrahydrofolate. Tetrahydrofolate + 2 NADP+ <=> Folate + 2 NADPH + 2 H+ (R00940, EC 1.5.1.3). Catalysed by dihydrofolate reductase: PMA3_28660.
- Dihydrofolate <=> Folate. Dihydrofolate + NADP+ <=> Folate + NADPH + H+ (R02236, EC 1.5.1.3). Catalysed by dihydrofolate reductase: PMA3_28660.
- 4-Amino-5-hydroxymethyl-2-methylpyrimidine => 4-Amino-2-methyl-5-(phosphooxymethyl)pyrimidine. ATP + 4-Amino-5-hydroxymethyl-2-methylpyrimidine <=> ADP + 4-Amino-2-methyl-5-(phosphooxymethyl)pyrimidine (R03471, EC 2.7.1.49). Catalysed by hydroxymethylpyrimidine/phosphomethylpyrimidine kinase: PMA3_02740.
- Enzyme N6-(dihydrolipoyl)lysine <=> Enzyme N6-(lipoyl)lysine. Enzyme N6-(dihydrolipoyl)lysine + NAD+ <=> Enzyme N6-(lipoyl)lysine + NADH + H+ (R07618, EC 1.8.1.4). Catalysed by dihydrolipoyl dehydrogenase: PMA3_15775, PMA3_21230.
- Pyridoxal <=> Pyridoxal phosphate. ATP + Pyridoxal <=> ADP + Pyridoxal phosphate (R00174, EC 2.7.1.35). Catalysed by pyridoxine kinase: PMA3_29850.
- L-Methionine => S-Adenosyl-L-methionine. Orthophosphate + Diphosphate + S-Adenosyl-L-methionine <=> ATP + L-Methionine + H2O (R00177, EC 2.5.1.6). Catalysed by S-adenosylmethionine synthetase: PMA3_28205.
- Nicotinate => Nicotinate D-ribonucleotide. Nicotinate D-ribonucleotide + Diphosphate + ADP + Orthophosphate <=> Nicotinate + 5-Phospho-alpha-D-ribose 1-diphosphate + ATP + H2O + H+ (R01724, EC 6.3.4.21). Catalysed by nicotinate phosphoribosyltransferase: PMA3_02210.
- Cob(I)alamin => Cobamide coenzyme. ATP + Cob(I)alamin <=> Triphosphate + Cobamide coenzyme (R01492, EC 2.5.1.17). Catalysed by cob(I)alamin adenosyltransferase: PMA3_23315; cob(I)alamin adenosyltransferase: PMA3_21110.
- Pyridoxine <=> Pyridoxine phosphate. ATP + Pyridoxine <=> ADP + Pyridoxine phosphate (R01909, EC 2.7.1.35). Catalysed by pyridoxine kinase: PMA3_29850.
- 3-(4-Hydroxyphenyl)pyruvate => Homogentisate. 3-(4-Hydroxyphenyl)pyruvate + Oxygen <=> Homogentisate + CO2 (R02521, EC 1.13.11.27). Catalysed by 4-hydroxyphenylpyruvate dioxygenase: PMA3_15890.
- L-Cysteine => [Enzyme]-S-sulfanylcysteine. [Enzyme]-cysteine + L-Cysteine <=> [Enzyme]-S-sulfanylcysteine + L-Alanine (R07460, EC 2.8.1.7). Catalysed by cysteine desulfurase: PMA3_07370, PMA3_24250.
- Reduced FMN => Dimethylbenzimidazole. Reduced FMN + Oxygen <=> Dimethylbenzimidazole + D-Erythrose 4-phosphate + H2O (R09083, EC 1.13.11.79). Catalysed by 5,6-dimethylbenzimidazole synthase: PMA3_21100.
- 7,8-Dihydrobiopterin => Tetrahydrobiopterin. Tetrahydrobiopterin + NADP+ <=> 7,8-Dihydrobiopterin + NADPH + H+ (R11765, EC 1.5.1.3). Catalysed by dihydrofolate reductase: PMA3_28660.
- THF-polyglutamate <=> THF-polyglutamate. ATP + THF-polyglutamate(n) + L-Glutamate <=> ADP + Orthophosphate + THF-polyglutamate(n+1) (R04241, EC 6.3.2.17). Catalysed by dihydrofolate synthase / folylpolyglutamate synthase: PMA3_09055.

Other genes on the map
- PMA3_16215: lipid carrier protein [K24843]

Modules complete in this genome
- Riboflavin biosynthesis, plants and bacteria, GTP => riboflavin/FMN/FAD (M00125)
- Tetrahydrofolate biosynthesis, GTP => THF (M00126)
- Adenine ribonucleotide biosynthesis, IMP => ADP,ATP (M00049)
- Pyrimidine ribonucleotide biosynthesis, UMP => UDP/UTP,CDP/CTP (M00052)
- NAD biosynthesis, aspartate => quinolinate => NAD (M00115)
- Ubiquinone biosynthesis, prokaryotes, chorismate (+ polyprenyl-PP) => ubiquinol (M00117)
- Glutathione biosynthesis, glutamate => glutathione (M00118)
- Coenzyme A biosynthesis, pantothenate => CoA (M00120)
- Heme biosynthesis, plants and bacteria, glutamate => heme (M00121)
- Cobalamin biosynthesis, cobyrinate a,c-diamide => cobalamin (M00122)
- Biotin biosynthesis, pimeloyl-ACP/CoA => biotin (M00123)
- Pyridoxal phosphate biosynthesis, erythrose-4P => pyridoxal-P (M00124)
- Pimeloyl-ACP biosynthesis, BioC-BioH pathway, malonyl-ACP => pimeloyl-ACP (M00572)
- Siroheme biosynthesis, glutamyl-tRNA => siroheme (M00846)
- Lipoic acid biosynthesis, plants and bacteria, octanoyl-ACP => dihydrolipoyl-E2/H (M00881)
- Molybdenum cofactor biosynthesis, GTP => molybdenum cofactor (M00880)
- Ubiquinone biosynthesis, O2-independent, prokaryotes, chorismate (+ polyprenyl-PP) => ubiquinol (M00989)
